Cardiolipin Biosynthesis CL(i-13:0/18:0/18:0/18:0) (SMP0697746)

Organism: Rattus norvegicus
Category: Metabolite Pathway / Metabolic
Propagated by homology from SMP0240032

Summary:
Cardiolipin (CL) is an important component of the inner mitochondrial membrane where it constitutes about 20% of the total lipid composition. It is essential for the optimal function of numerous enzymes that are involved in mitochondrial energy metabolism (Wikipedia). Cardiolipin biosynthesis occurs mainly in the mitochondria, but there also exists an alternative synthesis route for CDP-diacylglycerol that takes place in the endoplasmic reticulum. This second route may supplement this pathway. All membrane-localized enzymes are coloured dark green in the image. First, dihydroxyacetone phosphate (or glycerone phosphate) from glycolysis is used by the cytosolic enzyme glycerol-3-phosphate dehydrogenase [NAD(+)] to synthesize sn-glycerol 3-phosphate. Second, the mitochondrial outer membrane enzyme glycerol-3-phosphate acyltransferase esterifies an acyl-group to the sn-1 position of sn-glycerol 3-phosphate to form 1-acyl-sn-glycerol 3-phosphate (lysophosphatidic acid or LPA). Third, the enzyme 1-acyl-sn-glycerol-3-phosphate acyltransferase converts LPA into phosphatidic acid (PA or 1,2-diacyl-sn-glycerol 3-phosphate) by esterifying an acyl-group to the sn-2 position of the glycerol backbone. PA is then transferred to the inner mitochondrial membrane to continue cardiolipin synthesis. Fourth, magnesium-dependent phosphatidate cytidylyltransferase catalyzes the conversion of PA into CDP-diacylglycerol. Fifth, CDP-diacylglycerol--glycerol-3-phosphate 3-phosphatidyltransferase synthesizes phosphatidylglycerophosphate (PGP). Sixth, phosphatidylglycerophosphatase and protein-tyrosine phosphatase dephosphorylates PGP to form phosphatidylglycerol (PG). Last, cardiolipin synthase catalyzes the synthesis of cardiolipin by transferring a phosphatidyl group from a second CDP-diacylglycerol to PG. It requires a divalent metal cation cofactor.

References:
PMID 15057822, PMID 22673903, PMID 15489334, PMID 15632090